Organism: Bos taurus
Category: Metabolic
Propagated by homology from PW020362

Description:
A triglyceride (TG, triacylglycerol, TAG, or triacylglyceride) is an ester derived from glycerol and three fatty acids. Triglycerides are the main constituents of body fat in humans and other animals, as well as vegetable fat. They are also present in the blood to enable the bidirectional transference of adipose fat and blood glucose from the liver, and are a major component of human skin oils. (Wikipedia) De novo biosynthesis of triglycerides is also known as the phosphatidic acid pathway, and it is mainly associated with the liver and adipose tissue. All membrane-localized enzymes are coloured dark green in the image. First, dihydroxyacetone phosphate (or glycerone phosphate) from glycolysis is used by the cytosolic enzyme glycerol-3-phosphate dehydrogenase [NAD(+)] to synthesize sn-glycerol 3-phosphate. Second, the mitochondrial outer membrane enzyme glycerol-3-phosphate acyltransferase esterifies an acyl-group to the sn-1 position of sn-glycerol 3-phosphate to form 1-acyl-sn-glycerol 3-phosphate (lysophosphatidic acid or LPA). The next three steps are localized to the endoplasmic reticulum membrane. The enzyme 1-acyl-sn-glycerol-3-phosphate acyltransferase converts LPA into phosphatidic acid (1,2-diacyl-sn-glycerol 3-phosphate) by esterifying an acyl-group to the sn-2 position of the glycerol backbone. Next, magnesium-dependent phosphatidate phosphatase catalyzes the conversion of phosphatidic acid into diacylglycerol. Last, the enzyme diacylglycerol O-acyltransferase synthesizes triacylglycerol from diacylglycerol and a fatty acyl-CoA.

Proteins:
Glycerol-3-phosphate dehydrogenase [NAD(+)], cytoplasmic (GPD1, Q5EA88)

Metabolites:
Coenzyme A; DG(22:0/14:0/0:0); Dihydroxyacetone phosphate; Docosanoyl-CoA; Glycerol 3-phosphate; Hydrogen Ion; LysoPA(22:0/0:0); NAD; NADH; Nervonoyl-CoA; PA(22:0/14:0); Phosphate; Tetradecanoyl-CoA ; TG(22:0/14:0/24:1(15Z)); Water

Reactions among these elements:
1. Dihydroxyacetone phosphate + NADH => Glycerol 3-phosphate + NAD; enzyme: Glycerol-3-phosphate dehydrogenase [NAD(+)], cytoplasmic (GPD1)
2. Docosanoyl-CoA + Glycerol 3-phosphate => Coenzyme A + LysoPA(22:0/0:0); enzyme: Glycerol-3-phosphate acyltransferase (GNPAT)
3. LysoPA(22:0/0:0) + Tetradecanoyl-CoA  => Coenzyme A + PA(22:0/14:0); enzyme: 1-Acyl-sn-glycerol-3-phosphate acyltransferase (AGPAT1)
4. PA(22:0/14:0) + Water => DG(22:0/14:0/0:0) + Phosphate; enzyme: Phosphatidate phosphatase
5. DG(22:0/14:0/0:0) + Nervonoyl-CoA => TG(22:0/14:0/24:1(15Z)) + Coenzyme A; enzyme: Diacylglycerol O-acyltransferase

Pathway: De Novo Triacylglycerol Biosynthesis TG(22:0/14:0/24:1(15Z)) (PW154727)